Cardiolipin Biosynthesis CL(14:0/a-15:0/a-15:0/18:0) (SMP0662197)

Organism: Rattus norvegicus
Category: Metabolite Pathway / Metabolic
Propagated by homology from SMP0221681

Description:
Cardiolipin (CL) is an important component of the inner mitochondrial membrane where it constitutes about 20% of the total lipid composition. It is essential for the optimal function of numerous enzymes that are involved in mitochondrial energy metabolism (Wikipedia). Cardiolipin biosynthesis occurs mainly in the mitochondria, but there also exists an alternative synthesis route for CDP-diacylglycerol that takes place in the endoplasmic reticulum. This second route may supplement this pathway. All membrane-localized enzymes are coloured dark green in the image. First, dihydroxyacetone phosphate (or glycerone phosphate) from glycolysis is used by the cytosolic enzyme glycerol-3-phosphate dehydrogenase [NAD(+)] to synthesize sn-glycerol 3-phosphate. Second, the mitochondrial outer membrane enzyme glycerol-3-phosphate acyltransferase esterifies an acyl-group to the sn-1 position of sn-glycerol 3-phosphate to form 1-acyl-sn-glycerol 3-phosphate (lysophosphatidic acid or LPA). Third, the enzyme 1-acyl-sn-glycerol-3-phosphate acyltransferase converts LPA into phosphatidic acid (PA or 1,2-diacyl-sn-glycerol 3-phosphate) by esterifying an acyl-group to the sn-2 position of the glycerol backbone. PA is then transferred to the inner mitochondrial membrane to continue cardiolipin synthesis. Fourth, magnesium-dependent phosphatidate cytidylyltransferase catalyzes the conversion of PA into CDP-diacylglycerol. Fifth, CDP-diacylglycerol--glycerol-3-phosphate 3-phosphatidyltransferase synthesizes phosphatidylglycerophosphate (PGP). Sixth, phosphatidylglycerophosphatase and protein-tyrosine phosphatase dephosphorylates PGP to form phosphatidylglycerol (PG). Last, cardiolipin synthase catalyzes the synthesis of cardiolipin by transferring a phosphatidyl group from a second CDP-diacylglycerol to PG. It requires a divalent metal cation cofactor.

References:
PMID 15057822, PMID 22673903, PMID 15489334, PMID 15632090